Purine catabolism in Campylobacter jejuni jejuni M1
Subsystem of AGORA2 Campylobacter jejuni jejuni M1, a genome-scale metabolic model of Campylobacter jejuni jejuni M1, version 2.01. It holds 3 reactions and 3 genes.

- 5-amino-1-(5-phospho-D-ribosyl)imidazole-4-carboxylate + H+ → 5-amino-1-(5-phospho-D-ribosyl)imidazole + CO2 in the cytosol. 5aizc decarboxylase (EC 4.1.1.21), encoded by 645464.7.peg.681. MetaNetX MNXR81638.
- Adenosine + H2O → Adenine + D-ribose in the cytosol. adenosine hydrolase (EC 3.2.2.8), encoded by 645464.7.peg.321. MetaNetX MNXR68287.
- Diphosphate + Xanthosine 5-phosphate ⇌ 5-Phospho-alpha-D-ribose 1-diphosphate + Xanthine in the cytosol. Xanthine phosphoribosyltransferase, reversible (EC 2.4.2.22, 2.4.2.8), encoded by 645464.7.peg.1312. MetaNetX MNXR70076.